One subsystem of Path2Models BMID000000140414, a genome-scale metabolic model of Clostridium cellulolyticum (strain ATCC 35319 / DSM 5812 / JCM 6584 / H10): 11 reactions and 16 genes.
The model assigns no subsystems; reactions are grouped by the KEGG pathway of their KEGG reaction, so a group may be only a fragment of its pathway. Arrows are two-way because the pipeline did not curate directions.

- diphosphate(3-) + AMP + phenylacetyl-CoA(4-) <=> CoA + ATP + phenylacetate in the intracellular. Phenylacetate:CoA ligase (EC 6.2.1.-, 6.2.1.30), encoded by Ccel_0669 or Ccel_1218 or Ccel_1392 or Ccel_1756 or MetaCyc_GJET_690_MONOMER or MetaCyc_GJET_1243_MONOMER or MetaCyc_GJET_1794_MONOMER.
- H(+) + H2O + 2-phenylacetamide <=> H(+) + NH4(+) + phenylacetate in the intracellular. 2-phenylacetamide amidohydrolase (EC 3.5.1.4), encoded by Ccel_2653.
- H2O + dioxygen + phenylethylamine <=> NH4(+) + hydrogen peroxide + phenylacetaldehyde in the intracellular. Phenethylamine:oxygen oxidoreductase (deaminating) (EC 1.4.3.21, 1.4.3.22, 1.4.3.4, 1.4.3.6), encoded by Ccel_1778.
- H2O + NAD(+) + L-phenylalanine <=> H(+) + NADH(2-) + NH4(+) + keto-phenylpyruvate in the intracellular. L-phenylalanine:NAD+ oxidoreductase (deaminating) (EC 1.4.1.20, 1.4.1.9), encoded by Ccel_0383 or Ccel_1965.
- H(+) + NADH(2-) + 3-oxoadipyl-CoA(5-) <=> 3-hydroxyadipyl-CoA + NAD(+) in the intracellular. (S)-3-hydroxyacyl-CoA:NAD+ oxidoreductase (EC 1.1.1.157, 1.1.1.35), encoded by Ccel_0986.
- H(+) + NADH(2-) + acetyl-CoA(4-) <=> CoA + acetaldehyde + NAD(+) in the intracellular. acetaldehyde:NAD+ oxidoreductase (CoA-acetylating) (EC 1.2.1.10), encoded by Ccel_3198 or MetaCyc_GJET_3264_MONOMER.
- H(+) + NADH(2-) + phenylacetaldehyde <=> 2-phenylethanol + NAD(+) in the intracellular. Phenylethylalcohol:NAD+ oxidoreductase (EC 1.1.1.1, 1.1.1.90), encoded by MetaCyc_GJET_3264_MONOMER.
- H2O + dioxygen + L-phenylalanine <=> NH4(+) + keto-phenylpyruvate + hydrogen peroxide in the intracellular. L-Phenylalanine:oxygen oxidoreductase (deaminating) (EC 1.4.3.2), encoded by Ccel_0383 or Ccel_1965.
- 2-oxoglutarate + L-phenylalanine <=> keto-phenylpyruvate + L-glutamate in the intracellular. L-Phenylalanine:2-oxoglutarate aminotransferase (EC 2.6.1.1, 2.6.1.24, 2.6.1.42, 2.6.1.5, 2.6.1.57, 2.6.1.58, 2.6.1.60, 2.6.1.7, 2.6.1.9), encoded by Ccel_0383 or Ccel_1965 or MetaCyc_GJET_2010_MONOMER.
- pyruvate + L-phenylalanine <=> keto-phenylpyruvate + L-alanine zwitterion in the intracellular. L-phenylalanine:pyruvate aminotransferase (EC 2.6.1.58), encoded by Ccel_0383 or Ccel_1965.
- H2O + phenylacetyl-CoA(4-) <=> H(+) + CoA + phenylacetate in the intracellular. R09840 (EC 3.1.2.-), encoded by Ccel_1701.

Subsystem: Phenylalanine metabolism